One subsystem of 45851.0 (lanl/friendlyNets), a genome-scale metabolic model of Eshraghiella crossota: 6 reactions and 6 genes.
The model file names no subsystems; reactions are grouped by the subsystem or pathway that their identifiers have in BiGG, VMH, KEGG or MetaCyc, so a group may be only a fragment of its pathway.

- L-Malate ⇌ H2O + Fumarate in the cytosol. (S)-malate hydro-lyase (fumarate-forming) (EC 4.2.1.2), encoded by NQ527_RS00040 or NQ527_RS00035.
- Isocitrate + NADP ⇌ NADPH + H+ + Oxalosuccinate in the cytosol. Isocitrate:NADP+ oxidoreductase (decarboxylating) (EC 1.1.1.42), encoded by NQ527_RS05740.
- Oxalosuccinate + H+ → 2-Oxoglutarate + CO2 in the cytosol. oxalosuccinate carboxy-lyase (2-oxoglutarate-forming) (EC 1.1.1.42, 4.1.1.-), encoded by NQ527_RS05740.
- Isocitrate ⇌ cis-Aconitate + H2O in the cytosol. isocitrate hydro-lyase (cis-aconitate-forming) (EC 4.2.1.3), encoded by NQ527_RS11755.
- Citrate ⇌ H2O + cis-Aconitate in the cytosol. citrate hydro-lyase (cis-aconitate-forming) (EC 4.2.1.3, 4.2.1.4), encoded by NQ527_RS11755.
- H2O + Acetyl-CoA + Oxaloacetate → CoA + H+ + Citrate in the cytosol. acetyl-CoA:oxaloacetate C-acetyltransferase (thioester-hydrolysing) (EC 2.3.3.1, 2.3.3.16, 2.3.3.3), encoded by WP_242648049.1 or NQ527_RS02485.

Subsystem: Citrate cycle (TCA cycle)